Model Exported from COBRA Toolbox (emilpaulitz/PCM): Galactose metabolism
Organism: an organism or community that the file does not name
17 reactions and 3 genes.

reaction | equation | compartment | EC | gene rule | PMID
R03239_EXP_1: ITP:D-tagatose 6-phosphate 1-phosphotransferase | ITP + D-Tagatose 6-phosphate => IDP + D-Tagatose 1,6-bisphosphate | chloroplast | - | ATBur_0_2G22030 | -
R03239_EXP_2: ITP:D-tagatose 6-phosphate 1-phosphotransferase | ITP + D-Tagatose 6-phosphate => IDP + D-Tagatose 1,6-bisphosphate | chloroplast | - | ATBur_0_5G60320 | -
R03418: 1-alpha-D-galactosyl-myo-inositol:raffinose galactosyltransferase | Raffinose + alpha-D-Galactosyl-(1->3)-1D-myo-inositol => myo-Inositol + Stachyose | chloroplast | - | - | -
R00502: UTP:alpha-D-galactose-1-phosphate uridylyltransferase | Uridine triphosphate + alpha-D-Galactose 1-phosphate => Diphosphate, Pyrophosphate + UDP-alpha-D-galactose + H+, proton | chloroplast | - | - | -
R00502_REV: UTP:alpha-D-galactose-1-phosphate uridylyltransferase (reversible) | Diphosphate, Pyrophosphate + UDP-alpha-D-galactose + H+, proton => Uridine triphosphate + alpha-D-Galactose 1-phosphate | chloroplast | - | - | -
R03238_EXP_1: UTP:D-tagatose 6-phosphate 1-phosphotransferase | Uridine triphosphate + H+, proton + D-Tagatose 6-phosphate => Uridine diphosphate + D-Tagatose 1,6-bisphosphate | chloroplast | - | ATBur_0_2G22030 | -
R03238_EXP_2: UTP:D-tagatose 6-phosphate 1-phosphotransferase | Uridine triphosphate + H+, proton + D-Tagatose 6-phosphate => Uridine diphosphate + D-Tagatose 1,6-bisphosphate | chloroplast | - | ATBur_0_5G60320 | -
R00955: UDP-glucose:alpha-D-galactose-1-phosphate uridylyltransferase | UDP-Glucose + alpha-D-Galactose 1-phosphate => UDP-alpha-D-galactose + 2 H+, proton + Glucose 1-phosphate | chloroplast | - | - | -
R00955_REV: UDP-glucose:alpha-D-galactose-1-phosphate uridylyltransferase (reversible) | UDP-alpha-D-galactose + 2 H+, proton + Glucose 1-phosphate => UDP-Glucose + alpha-D-Galactose 1-phosphate | chloroplast | - | - | -
R01092_REV: ATP:alpha-D-galactose 1-phosphotransferase (reversible) | Adenosine 5-diphosphate + alpha-D-Galactose 1-phosphate => Adenosine 5-triphosphate + H+, proton + alpha-D-Galactose | chloroplast | - | - | -
R01092: ATP:alpha-D-galactose 1-phosphotransferase | Adenosine 5-triphosphate + H+, proton + alpha-D-Galactose => Adenosine 5-diphosphate + alpha-D-Galactose 1-phosphate | chloroplast | - | - | -
R03236_EXP_1: ATP:D-tagatose-6-phosphate 1-phosphotransferase | Adenosine 5-triphosphate + H+, proton + D-Tagatose 6-phosphate => Adenosine 5-diphosphate + D-Tagatose 1,6-bisphosphate | chloroplast | - | ATBur_0_2G22030 | -
R03236_EXP_2: ATP:D-tagatose-6-phosphate 1-phosphotransferase | Adenosine 5-triphosphate + H+, proton + D-Tagatose 6-phosphate => Adenosine 5-diphosphate + D-Tagatose 1,6-bisphosphate | chloroplast | - | ATBur_0_5G60320 | -
R00959: alpha-D-Glucose 1-phosphate 1,6-phosphomutase | 2 H+, proton + Glucose 1-phosphate => alpha-D-Glucose 6-phosphate | chloroplast | 5.4.2.2 | ATBur_0_5G50720 | -
R00959_REV: alpha-D-Glucose 1-phosphate 1,6-phosphomutase (reversible) | alpha-D-Glucose 6-phosphate => 2 H+, proton + Glucose 1-phosphate | chloroplast | 5.4.2.2 | ATBur_0_5G50720 | -
R03237_EXP_1: CTP:D-tagatose 6-phosphate 1-phosphotransferase | H+, proton + D-Tagatose 6-phosphate + Cytidine triphosphate => CDP + D-Tagatose 1,6-bisphosphate | chloroplast | - | ATBur_0_2G22030 | -
R03237_EXP_2: CTP:D-tagatose 6-phosphate 1-phosphotransferase | H+, proton + D-Tagatose 6-phosphate + Cytidine triphosphate => CDP + D-Tagatose 1,6-bisphosphate | chloroplast | - | ATBur_0_5G60320 | -